A KEGG organism pathway
Organism: Burkholderia lata (Prokaryotes > Bacteria > Betaproteobacteria > Burkholderia) (part 3 of 12)
Projected from a reference pathway through KEGG orthologs, so not all of it need apply to this organism.

Reaction sequence 14 (genes listed for only part of it)
8) L-Histidinol phosphate <=> L-Histidinol. Reaction R03013. No gene is listed for this step.
9) L-Histidinol <=> L-Histidinal. L-Histidinol + NAD+ <=> L-Histidinal + NADH + H+ (R03012, EC 1.1.1.23). Catalysed by histidinol dehydrogenase: Bcep18194_A3523.
10) L-Histidinal <=> L-Histidine. L-Histidinal + H2O + NAD+ <=> L-Histidine + NADH + H+ (R01163, EC 1.1.1.23). Catalysed by histidinol dehydrogenase: Bcep18194_A3523.

Reaction sequence 15
1) L-Leucine <=> 4-Methyl-2-oxopentanoate. L-Leucine + 2-Oxoglutarate <=> 4-Methyl-2-oxopentanoate + L-Glutamate (R01090, EC 2.6.1.42). Catalysed by branched-chain amino acid aminotransferase: Bcep18194_A5962.
2) 4-Methyl-2-oxopentanoate + Enzyme N6-(lipoyl)lysine => [Dihydrolipoyllysine-residue (2-methylpropanoyl)transferase] S-(3-methylbutanoyl)dihydrolipoyllysine. 4-Methyl-2-oxopentanoate + Thiamin diphosphate <=> 3-Methyl-1-hydroxybutyl-ThPP + CO2 (R07601, EC 1.2.4.4). Catalysed by 2-oxoisovalerate dehydrogenase E1 component subunit alpha: Bcep18194_A4360; 2-oxoisovalerate dehydrogenase E1 component subunit beta: Bcep18194_A4361. Then: 3-Methyl-1-hydroxybutyl-ThPP + Enzyme N6-(lipoyl)lysine <=> [Dihydrolipoyllysine-residue (2-methylpropanoyl)transferase] S-(3-methylbutanoyl)dihydrolipoyllysine + Thiamin diphosphate (R07602, EC 1.2.4.4). Catalysed by 2-oxoisovalerate dehydrogenase E1 component subunit alpha: Bcep18194_A4360; 2-oxoisovalerate dehydrogenase E1 component subunit beta: Bcep18194_A4361.
3) [Dihydrolipoyllysine-residue (2-methylpropanoyl)transferase] S-(3-methylbutanoyl)dihydrolipoyllysine <=> 3-Methylbutanoyl-CoA + Enzyme N6-(dihydrolipoyl)lysine. 3-Methylbutanoyl-CoA + Enzyme N6-(dihydrolipoyl)lysine <=> CoA + [Dihydrolipoyllysine-residue (2-methylpropanoyl)transferase] S-(3-methylbutanoyl)dihydrolipoyllysine (R04097, EC 2.3.1.168). Catalysed by 2-oxoisovalerate dehydrogenase E2 component (dihydrolipoyl transacylase): Bcep18194_A4362.
4) Enzyme N6-(dihydrolipoyl)lysine <=> Enzyme N6-(lipoyl)lysine. Reaction R07618 (Bcep18194_A4363, Bcep18194_A4651, Bcep18194_A5441), as in step 6 of reaction sequence 4.
5) From the product of step 3: 3-Methylbutanoyl-CoA <=> 3-Methylcrotonyl-CoA. 3-Methylbutanoyl-CoA + FAD <=> 3-Methylcrotonyl-CoA + FADH2 (R04095, EC 1.3.8.4, 1.3.8.7). Catalysed by acyl-CoA dehydrogenase: Bcep18194_A4816, Bcep18194_B1805, Bcep18194_B2643, Bcep18194_B3035, Bcep18194_C6743, Bcep18194_C6744, Bcep18194_C7126, Bcep18194_C7184, Bcep18194_C7290, Bcep18194_C7297, Bcep18194_C7425; isovaleryl-CoA dehydrogenase: Bcep18194_B0423.
6) 3-Methylcrotonyl-CoA <=> 3-Methylglutaconyl-CoA. ATP + 3-Methylcrotonyl-CoA + HCO3- <=> ADP + Orthophosphate + 3-Methylglutaconyl-CoA (R04138, EC 6.4.1.4). Catalysed by 3-methylcrotonyl-CoA carboxylase alpha subunit: Bcep18194_B0426; 3-methylcrotonyl-CoA carboxylase beta subunit: Bcep18194_B0424.
7) 3-Methylglutaconyl-CoA <=> (S)-3-Hydroxy-3-methylglutaryl-CoA. (S)-3-Hydroxy-3-methylglutaryl-CoA <=> 3-Methylglutaconyl-CoA + H2O (R02085, EC 4.2.1.18). Catalysed by methylglutaconyl-CoA hydratase: Bcep18194_B0425, Bcep18194_B1319.
8) (S)-3-Hydroxy-3-methylglutaryl-CoA <=> Acetoacetate. (S)-3-Hydroxy-3-methylglutaryl-CoA <=> Acetyl-CoA + Acetoacetate (R01360, EC 4.1.3.4). Catalysed by hydroxymethylglutaryl-CoA lyase: Bcep18194_A4853, Bcep18194_A6309, Bcep18194_C6961.

Reaction sequence 16
1) Oxaloacetate <=> Phosphoenolpyruvate. GTP + Oxaloacetate <=> GDP + Phosphoenolpyruvate + CO2 (R00431, EC 4.1.1.32). Catalysed by phosphoenolpyruvate carboxykinase (GTP): Bcep18194_B1511. Alternatively: ITP + Oxaloacetate <=> IDP + Phosphoenolpyruvate + CO2 (R00726, EC 4.1.1.32). Catalysed by phosphoenolpyruvate carboxykinase (GTP): Bcep18194_B1511.
2) Phosphoenolpyruvate <=> 2-Phospho-D-glycerate. 2-Phospho-D-glycerate <=> Phosphoenolpyruvate + H2O (R00658, EC 4.2.1.11). Catalysed by enolase 1/2/3: Bcep18194_A5413.
3) 2-Phospho-D-glycerate <=> 3-Phospho-D-glycerate (R01518, EC 5.4.2.11). Catalysed by 2,3-bisphosphoglycerate-dependent phosphoglycerate mutase: Bcep18194_A6186; 2,3-bisphosphoglycerate-dependent phosphoglycerate mutase: Bcep18194_A3771.
4) 3-Phospho-D-glycerate <=> 3-Phospho-D-glyceroyl phosphate. ATP + 3-Phospho-D-glycerate <=> ADP + 3-Phospho-D-glyceroyl phosphate (R01512, EC 2.7.2.3). Catalysed by phosphoglycerate kinase: Bcep18194_A5959.
5) 3-Phospho-D-glyceroyl phosphate <=> D-Glyceraldehyde 3-phosphate. D-Glyceraldehyde 3-phosphate + Orthophosphate + NAD+ <=> 3-Phospho-D-glyceroyl phosphate + NADH + H+ (R01061, EC 1.2.1.12). Catalysed by glyceraldehyde 3-phosphate dehydrogenase (phosphorylating): Bcep18194_A3723.
6) D-Glyceraldehyde 3-phosphate <=> Glycerone phosphate (R01015, EC 5.3.1.1). Catalysed by triosephosphate isomerase (TIM): Bcep18194_A5579.
7) Glycerone phosphate + D-Glyceraldehyde 3-phosphate <=> D-Fructose 1,6-bisphosphate. D-Fructose 1,6-bisphosphate <=> Glycerone phosphate + D-Glyceraldehyde 3-phosphate (R01068, EC 4.1.2.13). Catalysed by fructose-bisphosphate aldolase, class I: Bcep18194_B0565; fructose-bisphosphate aldolase, class II: Bcep18194_A5957.
8) D-Fructose 1,6-bisphosphate <=> D-Fructose 6-phosphate. D-Fructose 1,6-bisphosphate + H2O <=> D-Fructose 6-phosphate + Orthophosphate (R00762, EC 3.1.3.11). Catalysed by fructose-1,6-bisphosphatase I: Bcep18194_A4125.

Reaction sequence 17
1) Chorismate <=> 4-Hydroxybenzoate. 4-Hydroxybenzoate + Pyruvate <=> Chorismate (R01302, EC 4.1.3.40). Catalysed by chorismate lyase: Bcep18194_A5685; chorismate lyase / 3-hydroxybenzoate synthase: Bcep18194_A6087.
2) 4-Hydroxybenzoate + all-trans-Polyprenyl diphosphate <=> 4-Hydroxy-3-polyprenylbenzoate. all-trans-Polyprenyl diphosphate + 4-Hydroxybenzoate <=> 4-Hydroxy-3-polyprenylbenzoate + Diphosphate (R05000, EC 2.5.1.39). Catalysed by 4-hydroxybenzoate polyprenyltransferase: Bcep18194_A3815.
3) 4-Hydroxy-3-polyprenylbenzoate <=> 2-Polyprenylphenol. 2-Polyprenylphenol + CO2 <=> 4-Hydroxy-3-polyprenylbenzoate (R04985, EC 4.1.1.98). Catalysed by 4-hydroxy-3-polyprenylbenzoate decarboxylase: Bcep18194_A4053; flavin prenyltransferase: Bcep18194_A3594, Bcep18194_B0635.
4) 2-Polyprenylphenol <=> 2-Polyprenyl-6-hydroxyphenol. 2-Polyprenylphenol + NADPH + H+ + Oxygen <=> 2-Polyprenyl-6-hydroxyphenol + NADP+ + H2O (R08768, EC 1.14.13.240). Catalysed by 2-polyprenylphenol 6-hydroxylase: Bcep18194_A3612.
5) 2-Polyprenyl-6-hydroxyphenol <=> 2-Polyprenyl-6-methoxyphenol. 2-Polyprenyl-6-hydroxyphenol + S-Adenosyl-L-methionine <=> 2-Polyprenyl-6-methoxyphenol + S-Adenosyl-L-homocysteine (R08769, EC 2.1.1.222). Catalysed by 2-polyprenyl-6-hydroxyphenyl methylase / 3-demethylubiquinone-9 3-methyltransferase: Bcep18194_A4151.
6) 2-Polyprenyl-6-methoxyphenol <=> 2-Methoxy-6-all-trans-polyprenyl-1,4-benzoquinol. 2-Polyprenyl-6-methoxyphenol + Oxygen <=> 2-Methoxy-6-all-trans-polyprenyl-1,4-benzoquinol + H2O (R12658, EC 1.14.13.-). Catalysed by 2-octaprenyl-6-methoxyphenol hydroxylase: Bcep18194_A3780.
7) 2-Methoxy-6-all-trans-polyprenyl-1,4-benzoquinol <=> 5-Methoxy-2-methyl-3-(all-trans-polyprenyl)benzene-1,4-diol. S-Adenosyl-L-methionine + 2-Methoxy-6-all-trans-polyprenyl-1,4-benzoquinol <=> S-Adenosyl-L-homocysteine + 5-Methoxy-2-methyl-3-(all-trans-polyprenyl)benzene-1,4-diol (R09737, EC 2.1.1.201). Catalysed by demethylmenaquinone methyltransferase / 2-methoxy-6-polyprenyl-1,4-benzoquinol methylase: Bcep18194_A6059.
8) 5-Methoxy-2-methyl-3-(all-trans-polyprenyl)benzene-1,4-diol <=> 3-Demethylubiquinol. 5-Methoxy-2-methyl-3-(all-trans-polyprenyl)benzene-1,4-diol + Reduced acceptor + Oxygen <=> 3-Demethylubiquinol + Acceptor + H2O (R12067, EC 1.14.99.60). Catalysed by 3-demethoxyubiquinol 3-hydroxylase: Bcep18194_A3635.
9) 3-Demethylubiquinol <=> Ubiquinol. S-Adenosyl-L-methionine + 3-Demethylubiquinol <=> S-Adenosyl-L-homocysteine + Ubiquinol (R12657, EC 2.1.1.64). Catalysed by 2-polyprenyl-6-hydroxyphenyl methylase / 3-demethylubiquinone-9 3-methyltransferase: Bcep18194_A4151.

Reaction sequence 18
1) ADP <=> dADP. dADP + Thioredoxin disulfide + H2O <=> Thioredoxin + ADP (R02017, EC 1.17.4.1). Catalysed by ribonucleoside-diphosphate reductase alpha chain: Bcep18194_A3679; ribonucleoside-diphosphate reductase beta chain: Bcep18194_A3680.
2) dADP <=> dATP. ATP + dADP <=> ADP + dATP (R01137, EC 2.7.4.6). Catalysed by nucleoside-diphosphate kinase: Bcep18194_A5116.
3) New starting compound: GDP <=> dGDP. dGDP + Thioredoxin disulfide + H2O <=> GDP + Thioredoxin (R02019, EC 1.17.4.1). Catalysed by ribonucleoside-diphosphate reductase alpha chain: Bcep18194_A3679; ribonucleoside-diphosphate reductase beta chain: Bcep18194_A3680.
4) dGDP <=> dGTP. ATP + dGDP <=> ADP + dGTP (R01857, EC 2.7.4.6). Catalysed by nucleoside-diphosphate kinase: Bcep18194_A5116.
5) New starting compound: CDP <=> dCDP. dCDP + Thioredoxin disulfide + H2O <=> Thioredoxin + CDP (R02024, EC 1.17.4.1). Catalysed by ribonucleoside-diphosphate reductase alpha chain: Bcep18194_A3679; ribonucleoside-diphosphate reductase beta chain: Bcep18194_A3680.
6) dCDP <=> dCTP. ATP + dCDP <=> ADP + dCTP (R02326, EC 2.7.4.6). Catalysed by nucleoside-diphosphate kinase: Bcep18194_A5116.
7) New starting compound: UDP <=> dUDP. dUDP + Thioredoxin disulfide + H2O <=> Thioredoxin + UDP (R02018, EC 1.17.4.1). Catalysed by ribonucleoside-diphosphate reductase alpha chain: Bcep18194_A3679; ribonucleoside-diphosphate reductase beta chain: Bcep18194_A3680.
8) dUDP <=> dUTP. ATP + dUDP <=> ADP + dUTP (R02331, EC 2.7.4.6). Catalysed by nucleoside-diphosphate kinase: Bcep18194_A5116.

Reaction sequence 19
1) L-Aspartate <=> Iminoaspartate. L-Aspartate + Oxygen <=> Iminoaspartate + Hydrogen peroxide (R00481, EC 1.4.3.16). Catalysed by L-aspartate oxidase: Bcep18194_A5836. Alternatively: L-Aspartate + NAD+ <=> Iminoaspartate + NADH + H+ (R07410, EC 1.4.1.21). Catalysed by aspartate dehydrogenase: Bcep18194_B1112. Alternatively: L-Aspartate + NADP+ <=> Iminoaspartate + NADPH + H+ (R07407, EC 1.4.1.21). Catalysed by aspartate dehydrogenase: Bcep18194_B1112.
2) Iminoaspartate <=> Quinolinate. Quinolinate + 2 H2O + Orthophosphate <=> Iminoaspartate + Glycerone phosphate (R04292, EC 2.5.1.72). Catalysed by quinolinate synthase: Bcep18194_A5838.
3) Quinolinate <=> Nicotinate D-ribonucleotide. Nicotinate D-ribonucleotide + Diphosphate + CO2 <=> Quinolinate + 5-Phospho-alpha-D-ribose 1-diphosphate (R03348, EC 2.4.2.19). Catalysed by nicotinate-nucleotide pyrophosphorylase (carboxylating): Bcep18194_A5837.
4) Nicotinate D-ribonucleotide <=> Deamino-NAD+. ATP + Nicotinate D-ribonucleotide <=> Diphosphate + Deamino-NAD+ (R03005, EC 2.7.7.1, 2.7.7.18). Catalysed by nicotinate-nucleotide adenylyltransferase: Bcep18194_A5624; bifunctional NMN adenylyltransferase/nudix hydrolase: Bcep18194_B0825.
5) Deamino-NAD+ <=> NAD+. ATP + Deamino-NAD+ + Ammonia <=> AMP + Diphosphate + NAD+ (R00189, EC 6.3.1.5). Catalysed by NAD+ synthase: Bcep18194_B0372. Alternatively: ATP + Deamino-NAD+ + L-Glutamine + H2O <=> AMP + Diphosphate + NAD+ + L-Glutamate (R00257, EC 6.3.5.1). Catalysed by NAD+ synthase (glutamine-hydrolysing): Bcep18194_A5739.

Reaction sequence 20
1) Benzoate <=> (1R,6S)-1,6-Dihydroxycyclohexa-2,4-diene-1-carboxylate. Benzoate + NADH + H+ + Oxygen <=> (1R,6S)-1,6-Dihydroxycyclohexa-2,4-diene-1-carboxylate + NAD+ (R05621, EC 1.14.12.10). Catalysed by benzoate/toluate 1,2-dioxygenase subunit alpha: Bcep18194_C7046; benzoate/toluate 1,2-dioxygenase subunit beta: Bcep18194_C7047; benzoate/toluate 1,2-dioxygenase reductase component: Bcep18194_C7048.
2) (1R,6S)-1,6-Dihydroxycyclohexa-2,4-diene-1-carboxylate <=> Catechol. (1R,6S)-1,6-Dihydroxycyclohexa-2,4-diene-1-carboxylate + NAD+ <=> Catechol + NADH + CO2 + H+ (R00813, EC 1.3.1.25). Catalysed by dihydroxycyclohexadiene carboxylate dehydrogenase: Bcep18194_C7049.
3) New starting compound: Toluate <=> cis-1,2-Dihydroxy-4-methylcyclohexa-3,5-diene-1-carboxylate. Toluate + Oxygen + NADH + H+ <=> cis-1,2-Dihydroxy-4-methylcyclohexa-3,5-diene-1-carboxylate + NAD+ (R05290, EC 1.14.12.-). Catalysed by benzoate/toluate 1,2-dioxygenase subunit alpha: Bcep18194_C7046; benzoate/toluate 1,2-dioxygenase subunit beta: Bcep18194_C7047; benzoate/toluate 1,2-dioxygenase reductase component: Bcep18194_C7048.
4) cis-1,2-Dihydroxy-4-methylcyclohexa-3,5-diene-1-carboxylate <=> 4-Methylcatechol. cis-1,2-Dihydroxy-4-methylcyclohexa-3,5-diene-1-carboxylate + NAD+ <=> 4-Methylcatechol + CO2 + NADH + H+ (R05292, EC 1.3.1.67). Catalysed by dihydroxycyclohexadiene carboxylate dehydrogenase: Bcep18194_C7049.
5) New starting compound: o-Toluate <=> 1,2-Dihydroxy-6-methylcyclohexa-3,5-dienecarboxylate. o-Toluate + Oxygen + NADH + H+ <=> 1,2-Dihydroxy-6-methylcyclohexa-3,5-dienecarboxylate + NAD+ (R05428, EC 1.14.12.-). Catalysed by benzoate/toluate 1,2-dioxygenase subunit alpha: Bcep18194_C7046; benzoate/toluate 1,2-dioxygenase subunit beta: Bcep18194_C7047; benzoate/toluate 1,2-dioxygenase reductase component: Bcep18194_C7048.
6) 1,2-Dihydroxy-6-methylcyclohexa-3,5-dienecarboxylate <=> 2,3-Dihydroxytoluene. 1,2-Dihydroxy-6-methylcyclohexa-3,5-dienecarboxylate + NAD+ <=> 2,3-Dihydroxytoluene + NADH + CO2 + H+ (R05314, EC 1.3.1.68). Catalysed by dihydroxycyclohexadiene carboxylate dehydrogenase: Bcep18194_C7049.
7) New starting compound: m-Methylbenzoate <=> 1,6-Dihydroxy-5-methylcyclohexa-2,4-dienecarboxylate. m-Methylbenzoate + NADH + Oxygen + H+ <=> 1,6-Dihydroxy-5-methylcyclohexa-2,4-dienecarboxylate + NAD+ (R05665, EC 1.14.12.-). Catalysed by benzoate/toluate 1,2-dioxygenase subunit alpha: Bcep18194_C7046; benzoate/toluate 1,2-dioxygenase subunit beta: Bcep18194_C7047; benzoate/toluate 1,2-dioxygenase reductase component: Bcep18194_C7048.
8) 1,6-Dihydroxy-5-methylcyclohexa-2,4-dienecarboxylate <=> 2,3-Dihydroxytoluene. 1,6-Dihydroxy-5-methylcyclohexa-2,4-dienecarboxylate + NAD+ <=> 2,3-Dihydroxytoluene + CO2 + NADH + H+ (R05309, EC 1.3.1.-). Catalysed by dihydroxycyclohexadiene carboxylate dehydrogenase: Bcep18194_C7049.

Reaction sequence 21
1) GTP <=> Formamidopyrimidine nucleoside triphosphate. Reaction R00428 (Bcep18194_B3132, Bcep18194_B0317, Bcep18194_B2210), as in step 1 of reaction sequence 5.
2) Formamidopyrimidine nucleoside triphosphate <=> 2,5-Diaminopyrimidine nucleoside triphosphate. Reaction R05046 (Bcep18194_B3132, Bcep18194_B0317, Bcep18194_B2210), as in step 2 of reaction sequence 5.
3) 2,5-Diaminopyrimidine nucleoside triphosphate <=> 2,5-Diamino-6-(5'-triphosphoryl-3',4'-trihydroxy-2'-oxopentyl)-amino-4-oxopyrimidine. Reaction R05048 (Bcep18194_B3132, Bcep18194_B0317, Bcep18194_B2210), as in step 3 of reaction sequence 5.
4) 2,5-Diamino-6-(5'-triphosphoryl-3',4'-trihydroxy-2'-oxopentyl)-amino-4-oxopyrimidine <=> 7,8-Dihydroneopterin 3'-triphosphate. Reaction R04639 (Bcep18194_B3132, Bcep18194_B0317, Bcep18194_B2210), as in step 4 of reaction sequence 5.
5) 7,8-Dihydroneopterin 3'-triphosphate <=> 6-Carboxy-5,6,7,8-tetrahydropterin. 7,8-Dihydroneopterin 3'-triphosphate + H2O <=> 6-Carboxy-5,6,7,8-tetrahydropterin + Acetaldehyde + Triphosphate (R09959, EC 4.1.2.50). Catalysed by 6-pyruvoyltetrahydropterin/6-carboxytetrahydropterin synthase: Bcep18194_A6468, Bcep18194_B0318.
6) 6-Carboxy-5,6,7,8-tetrahydropterin <=> 7-Carboxy-7-carbaguanine. 6-Carboxy-5,6,7,8-tetrahydropterin <=> 7-Carboxy-7-carbaguanine + Ammonia (R10002, EC 4.3.99.3). Catalysed by 7-carboxy-7-deazaguanine synthase: Bcep18194_A6469.
7) 7-Carboxy-7-carbaguanine <=> 7-Cyano-7-carbaguanine. 2 ATP + Ammonia + 7-Carboxy-7-carbaguanine <=> 2 AMP + 2 Diphosphate + 7-Cyano-7-carbaguanine (R09978, EC 6.3.4.20). Catalysed by 7-cyano-7-deazaguanine synthase: Bcep18194_A6470.
8) 7-Cyano-7-carbaguanine <=> 7-Aminomethyl-7-carbaguanine. 7-Aminomethyl-7-carbaguanine + 2 NADP+ <=> 7-Cyano-7-carbaguanine + 2 NADPH + 2 H+ (R07605, EC 1.7.1.13). Catalysed by 7-cyano-7-deazaguanine reductase: Bcep18194_A6065.

Reaction sequence 22
1) Phosphoenolpyruvate + D-Erythrose 4-phosphate <=> 2-Dehydro-3-deoxy-D-arabino-heptonate 7-phosphate. Phosphoenolpyruvate + D-Erythrose 4-phosphate + H2O <=> 2-Dehydro-3-deoxy-D-arabino-heptonate 7-phosphate + Orthophosphate (R01826, EC 2.5.1.54). Catalysed by 3-deoxy-7-phosphoheptulonate synthase: Bcep18194_A3826, Bcep18194_B0086, Bcep18194_B1575.
2) 2-Dehydro-3-deoxy-D-arabino-heptonate 7-phosphate <=> 3-Dehydroquinate. 2-Dehydro-3-deoxy-D-arabino-heptonate 7-phosphate <=> 3-Dehydroquinate + Orthophosphate (R03083, EC 4.2.3.4). Catalysed by 3-dehydroquinate synthase: Bcep18194_A3490.
3) 3-Dehydroquinate <=> 3-Dehydroshikimate. 3-Dehydroquinate <=> 3-Dehydroshikimate + H2O (R03084, EC 4.2.1.10). Catalysed by 3-dehydroquinate dehydratase II: Bcep18194_A3689, Bcep18194_B0344.
4) 3-Dehydroshikimate <=> Shikimate. Shikimate + NADP+ <=> 3-Dehydroshikimate + NADPH + H+ (R02413, EC 1.1.1.25). Catalysed by shikimate dehydrogenase: Bcep18194_A3695.
5) Shikimate <=> Shikimate 3-phosphate. ATP + Shikimate <=> ADP + Shikimate 3-phosphate (R02412, EC 2.7.1.71). Catalysed by shikimate kinase: Bcep18194_A3489.
6) Shikimate 3-phosphate <=> 5-O-(1-Carboxyvinyl)-3-phosphoshikimate. Phosphoenolpyruvate + Shikimate 3-phosphate <=> Orthophosphate + 5-O-(1-Carboxyvinyl)-3-phosphoshikimate (R03460, EC 2.5.1.19). Catalysed by 3-phosphoshikimate 1-carboxyvinyltransferase: Bcep18194_A4158.
7) 5-O-(1-Carboxyvinyl)-3-phosphoshikimate <=> Chorismate. 5-O-(1-Carboxyvinyl)-3-phosphoshikimate <=> Chorismate + Orthophosphate (R01714, EC 4.2.3.5). Catalysed by chorismate synthase: Bcep18194_A4605.

Reaction sequence 23
1) Betaine <=> N,N-Dimethylglycine. Betaine + NADH + H+ + Oxygen <=> N,N-Dimethylglycine + NAD+ + Formaldehyde + H2O (R13016, EC 1.14.13.251). Catalysed by glycine betaine monooxygenase A: Bcep18194_B0578; glycine betaine monooxygenase B: Bcep18194_B0579.
2) N,N-Dimethylglycine <=> Sarcosine. N,N-Dimethylglycine + 2 Oxidized ferredoxin + H2O <=> Sarcosine + Formaldehyde + 2 Reduced ferredoxin + 2 H+ (R13028, EC 1.5.7.3). Catalysed by N,N-dimethylglycine/sarcosine dehydrogenase: Bcep18194_B0574; N,N-dimethylglycine/sarcosine dehydrogenase ferredoxin subunit: Bcep18194_B0575; N,N-dimethylglycine/sarcosine catabolism electron transfer flavoprotein subunit alpha: Bcep18194_B0576; N,N-dimethylglycine/sarcosine catabolism electron transfer flavoprotein subunit beta: Bcep18194_B0577.
3) Sarcosine <=> Glycine. Sarcosine + H2O + Oxygen <=> Glycine + Formaldehyde + Hydrogen peroxide (R00610, EC 1.5.3.1). Catalysed by sarcosine oxidase, subunit alpha: Bcep18194_B0488; sarcosine oxidase, subunit beta: Bcep18194_B0486; sarcosine oxidase, subunit delta: Bcep18194_B0487; sarcosine oxidase, subunit gamma: Bcep18194_B0489. Alternatively: Sarcosine + Tetrahydrofolate + Oxygen <=> Glycine + 5,10-Methylenetetrahydrofolate + Hydrogen peroxide (R12967, EC 1.5.3.24). Catalysed by sarcosine oxidase, subunit alpha: Bcep18194_B0488; sarcosine oxidase, subunit beta: Bcep18194_B0486; sarcosine oxidase, subunit delta: Bcep18194_B0487; sarcosine oxidase, subunit gamma: Bcep18194_B0489. Alternatively: Sarcosine + 2 Oxidized ferredoxin + H2O <=> Glycine + Formaldehyde + 2 Reduced ferredoxin + 2 H+ (R13029, EC 1.5.7.3). Catalysed by N,N-dimethylglycine/sarcosine dehydrogenase: Bcep18194_B0574; N,N-dimethylglycine/sarcosine dehydrogenase ferredoxin subunit: Bcep18194_B0575; N,N-dimethylglycine/sarcosine catabolism electron transfer flavoprotein subunit alpha: Bcep18194_B0576; N,N-dimethylglycine/sarcosine catabolism electron transfer flavoprotein subunit beta: Bcep18194_B0577.
4) Glycine <=> L-Serine. 5,10-Methylenetetrahydrofolate + Glycine + H2O <=> Tetrahydrofolate + L-Serine (R00945, EC 2.1.2.1). Catalysed by glycine hydroxymethyltransferase: Bcep18194_A3895, Bcep18194_B0571, Bcep18194_B2754.
5) L-Serine <=> Pyruvate. L-Serine <=> Pyruvate + Ammonia (R00220, EC 4.3.1.17, 4.3.1.19). Catalysed by L-serine dehydratase: Bcep18194_A3321, Bcep18194_B0485; threonine dehydratase: Bcep18194_A5257, Bcep18194_A6064; L-serine/L-threonine ammonia-lyase: Bcep18194_A4400.

Reaction sequence 24
1) D-Fructose 6-phosphate <=> D-Glucosamine 6-phosphate. L-Glutamine + D-Fructose 6-phosphate <=> L-Glutamate + D-Glucosamine 6-phosphate (R00768, EC 2.6.1.16). Catalysed by glutamine---fructose-6-phosphate transaminase (isomerizing): Bcep18194_A4463, Bcep18194_A6153, Bcep18194_A6331, Bcep18194_B1944, Bcep18194_B2724.
2) D-Glucosamine 6-phosphate <=> alpha-D-Glucosamine 1-phosphate. alpha-D-Glucosamine 1-phosphate <=> D-Glucosamine 6-phosphate (R02060, EC 5.4.2.10). Catalysed by phosphoglucosamine mutase: Bcep18194_A4441.
3) alpha-D-Glucosamine 1-phosphate <=> N-Acetyl-alpha-D-glucosamine 1-phosphate. Acetyl-CoA + alpha-D-Glucosamine 1-phosphate <=> CoA + N-Acetyl-alpha-D-glucosamine 1-phosphate (R05332, EC 2.3.1.157). Catalysed by bifunctional UDP-N-acetylglucosamine pyrophosphorylase / glucosamine-1-phosphate N-acetyltransferase: Bcep18194_A6330.
4) N-Acetyl-alpha-D-glucosamine 1-phosphate <=> UDP-N-acetyl-alpha-D-glucosamine. UTP + N-Acetyl-alpha-D-glucosamine 1-phosphate <=> Diphosphate + UDP-N-acetyl-alpha-D-glucosamine (R00416, EC 2.7.7.23). Catalysed by bifunctional UDP-N-acetylglucosamine pyrophosphorylase / glucosamine-1-phosphate N-acetyltransferase: Bcep18194_A6330.
5) UDP-N-acetyl-alpha-D-glucosamine <=> UDP-N-acetyl-3-(1-carboxyvinyl)-D-glucosamine. Phosphoenolpyruvate + UDP-N-acetyl-alpha-D-glucosamine <=> UDP-N-acetyl-3-(1-carboxyvinyl)-D-glucosamine + Orthophosphate (R00660, EC 2.5.1.7). Catalysed by UDP-N-acetylglucosamine 1-carboxyvinyltransferase: Bcep18194_A3521, Bcep18194_B1627.
6) UDP-N-acetyl-3-(1-carboxyvinyl)-D-glucosamine <=> UDP-N-acetylmuramate. UDP-N-acetylmuramate + NAD+ <=> UDP-N-acetyl-3-(1-carboxyvinyl)-D-glucosamine + NADH + H+ (R03191, EC 1.3.1.98). Catalysed by UDP-N-acetylmuramate dehydrogenase: Bcep18194_A5886. Alternatively: UDP-N-acetylmuramate + NADP+ <=> UDP-N-acetyl-3-(1-carboxyvinyl)-D-glucosamine + NADPH + H+ (R03192, EC 1.3.1.98). Catalysed by UDP-N-acetylmuramate dehydrogenase: Bcep18194_A5886.

Reaction sequence 25
1) Chorismate <=> Anthranilate. Chorismate + Ammonia <=> Anthranilate + Pyruvate + H2O (R00985, EC 4.1.3.27). Catalysed by anthranilate synthase component I: Bcep18194_A3621; anthranilate synthase component II: Bcep18194_A3620. Alternatively: Chorismate + L-Glutamine <=> Anthranilate + Pyruvate + L-Glutamate (R00986, EC 4.1.3.27). Catalysed by anthranilate synthase component I: Bcep18194_A3621; anthranilate synthase component II: Bcep18194_A3620.
2) Anthranilate <=> N-(5-Phospho-D-ribosyl)anthranilate. N-(5-Phospho-D-ribosyl)anthranilate + Diphosphate <=> Anthranilate + 5-Phospho-alpha-D-ribose 1-diphosphate (R01073, EC 2.4.2.18). Catalysed by anthranilate phosphoribosyltransferase: Bcep18194_A3619.
3) N-(5-Phospho-D-ribosyl)anthranilate <=> 1-(2-Carboxyphenylamino)-1-deoxy-D-ribulose 5-phosphate (R03509, EC 5.3.1.24). Catalysed by phosphoribosylanthranilate isomerase: Bcep18194_B2126.
4) 1-(2-Carboxyphenylamino)-1-deoxy-D-ribulose 5-phosphate <=> Indoleglycerol phosphate. 1-(2-Carboxyphenylamino)-1-deoxy-D-ribulose 5-phosphate <=> Indoleglycerol phosphate + CO2 + H2O (R03508, EC 4.1.1.48). Catalysed by indole-3-glycerol phosphate synthase: Bcep18194_A3618.
5) Indoleglycerol phosphate <=> L-Tryptophan. L-Serine + Indoleglycerol phosphate <=> L-Tryptophan + D-Glyceraldehyde 3-phosphate + H2O (R02722, EC 4.2.1.20). Catalysed by tryptophan synthase alpha chain: Bcep18194_B2123; tryptophan synthase beta chain: Bcep18194_B2125.

Reaction sequence 26
1) L-Glutamate <=> N-Acetyl-L-glutamate. Acetyl-CoA + L-Glutamate <=> CoA + N-Acetyl-L-glutamate (R00259, EC 2.3.1.1). Catalysed by amino-acid N-acetyltransferase: Bcep18194_C6566; glutamate N-acetyltransferase / amino-acid N-acetyltransferase: Bcep18194_A3655; amino-acid N-acetyltransferase: Bcep18194_A5465.
2) N-Acetyl-L-glutamate <=> N-Acetyl-L-glutamate 5-phosphate. ATP + N-Acetyl-L-glutamate <=> ADP + N-Acetyl-L-glutamate 5-phosphate (R02649, EC 2.7.2.8). Catalysed by acetylglutamate kinase: Bcep18194_A6447, Bcep18194_B2621.
3) N-Acetyl-L-glutamate 5-phosphate <=> N-Acetyl-L-glutamate 5-semialdehyde. N-Acetyl-L-glutamate 5-semialdehyde + Orthophosphate + NADP+ <=> N-Acetyl-L-glutamate 5-phosphate + NADPH + H+ (R03443, EC 1.2.1.38). Catalysed by N-acetyl-gamma-glutamyl-phosphate reductase: Bcep18194_A3413, Bcep18194_B3171.
4) N-Acetyl-L-glutamate 5-semialdehyde <=> N-Acetylornithine. N-Acetylornithine + 2-Oxoglutarate <=> N-Acetyl-L-glutamate 5-semialdehyde + L-Glutamate (R02283, EC 2.6.1.11). Catalysed by acetylornithine/N-succinyldiaminopimelate aminotransferase: Bcep18194_A5823.
5) N-Acetylornithine <=> L-Ornithine. N-Acetylornithine + H2O <=> Acetate + L-Ornithine (R00669, EC 3.5.1.16). Catalysed by acetylornithine deacetylase: Bcep18194_A5256, Bcep18194_C6994. Alternatively: N-Acetylornithine + L-Glutamate <=> L-Ornithine + N-Acetyl-L-glutamate (R02282, EC 2.3.1.35). Catalysed by glutamate N-acetyltransferase / amino-acid N-acetyltransferase: Bcep18194_A3655.

Reaction sequence 27
1) Uracil <=> 5,6-Dihydrouracil. 5,6-Dihydrouracil + NAD+ <=> Uracil + NADH + H+ (R00977, EC 1.3.1.1). Catalysed by dihydropyrimidine dehydrogenase (NAD+) subunit PreT: Bcep18194_C6655; dihydropyrimidine dehydrogenase (NAD+) subunit PreA: Bcep18194_C6656.
2) 5,6-Dihydrouracil <=> 3-Ureidopropionate. 5,6-Dihydrouracil + H2O <=> 3-Ureidopropionate (R02269, EC 3.5.2.2). Catalysed by dihydropyrimidinase: Bcep18194_C6658.
3) 3-Ureidopropionate <=> beta-Alanine. 3-Ureidopropionate + H2O <=> beta-Alanine + CO2 + Ammonia (R00905, EC 3.5.1.6). Catalysed by beta-ureidopropionase / N-carbamoyl-L-amino-acid hydrolase: Bcep18194_A4391, Bcep18194_B1948, Bcep18194_B2909, Bcep18194_B3012, Bcep18194_C6654.
4) New starting compound: Thymine <=> (R)-5,6-Dihydrothymine. (R)-5,6-Dihydrothymine + NAD+ <=> Thymine + NADH + H+ (R11026, EC 1.3.1.1). Catalysed by dihydropyrimidine dehydrogenase (NAD+) subunit PreT: Bcep18194_C6655; dihydropyrimidine dehydrogenase (NAD+) subunit PreA: Bcep18194_C6656.
5) (R)-5,6-Dihydrothymine <=> (R)-3-Ureidoisobutyrate. (R)-5,6-Dihydrothymine + H2O <=> (R)-3-Ureidoisobutyrate (R03055, EC 3.5.2.2). Catalysed by dihydropyrimidinase: Bcep18194_C6658.
6) (R)-3-Ureidoisobutyrate <=> (R)-3-Amino-2-methylpropanoate. (R)-3-Ureidoisobutyrate + H2O <=> (R)-3-Amino-2-methylpropanoate + CO2 + Ammonia (R04666, EC 3.5.1.6). Catalysed by beta-ureidopropionase / N-carbamoyl-L-amino-acid hydrolase: Bcep18194_A4391, Bcep18194_B1948, Bcep18194_B2909, Bcep18194_B3012, Bcep18194_C6654.

Reaction sequence 28
1) Acetyl-CoA + Oxaloacetate <=> Citrate. Reaction R00351 (Bcep18194_B1148, Bcep18194_B2147, Bcep18194_B0142), as in step 1 of reaction sequence 4.
2) Citrate <=> cis-Aconitate. Reaction R01325 (Bcep18194_B2158, Bcep18194_B1125), as in step 2 of reaction sequence 4.
3) cis-Aconitate <=> Isocitrate. Reaction R01900 (Bcep18194_B2158, Bcep18194_B1125), as in step 2 of reaction sequence 4.
4) Isocitrate <=> Glyoxylate. Isocitrate <=> Succinate + Glyoxylate (R00479, EC 4.1.3.1). Catalysed by isocitrate/methylisocitrate lyase: Bcep18194_A5357, Bcep18194_B0610.
5) Acetyl-CoA + Glyoxylate <=> (S)-Malate. (S)-Malate + CoA <=> Acetyl-CoA + H2O + Glyoxylate (R00472, EC 2.3.3.9). Catalysed by malate synthase: Bcep18194_A5361, Bcep18194_B0029.
6) (S)-Malate <=> Oxaloacetate. Reaction R00342 (Bcep18194_B2154), as in step 10 of reaction sequence 4.

Reaction sequence 29
1) L-Aspartate <=> 4-Phospho-L-aspartate. Reaction R00480 (Bcep18194_A5380), as in step 1 of reaction sequence 10.
2) 4-Phospho-L-aspartate <=> L-Aspartate 4-semialdehyde. Reaction R02291 (Bcep18194_B2130), as in step 2 of reaction sequence 10.
3) L-Aspartate 4-semialdehyde <=> L-Homoserine. L-Homoserine + NAD+ <=> L-Aspartate 4-semialdehyde + NADH + H+ (R01773, EC 1.1.1.3). Catalysed by homoserine dehydrogenase: Bcep18194_A5155. Alternatively: L-Homoserine + NADP+ <=> L-Aspartate 4-semialdehyde + NADPH + H+ (R01775, EC 1.1.1.3). Catalysed by homoserine dehydrogenase: Bcep18194_A5155.
4) L-Homoserine <=> O-Phospho-L-homoserine. ATP + L-Homoserine <=> ADP + O-Phospho-L-homoserine (R01771, EC 2.7.1.39). Catalysed by homoserine kinase type II: Bcep18194_B2229.
5) O-Phospho-L-homoserine <=> L-Threonine. O-Phospho-L-homoserine + H2O <=> L-Threonine + Orthophosphate (R01466, EC 4.2.3.1). Catalysed by threonine synthase: Bcep18194_A5154.

This pathway is Metabolic pathways - Burkholderia lata.
KEGG pathway bur01100
